A KEGG organism pathway
Organism: Cellulophaga lytica DSM 7489 (Prokaryotes > Bacteria > Bacteroidota > Cellulophaga)
The steps and any description are KEGG's general ones. This genome's genes are matched to them by orthology.

Reactions:
- Glycerone phosphate => D-Glyceraldehyde 3-phosphate. D-Glyceraldehyde 3-phosphate <=> Glycerone phosphate (R01015, EC 5.3.1.1). Catalysed by triosephosphate isomerase (TIM): Celly_2325.
- Phytic acid => D-myo-Inositol 1,2,4,5,6-pentakisphosphate. Phytic acid + H2O <=> D-myo-Inositol 1,2,4,5,6-pentakisphosphate + Orthophosphate (R03371, EC 3.1.3.8). Catalysed by 3-phytase: Celly_1016.

Name of this pathway: Inositol phosphate metabolism - Cellulophaga lytica DSM 7489
KEGG pathway cly00562
Class: Metabolism > Carbohydrate metabolism
